acaldus (SophiaSantos/DesignOptimizationMicrobialCommunities): Glutathione metabolism
Organism: an organism or community that the file does not name
7 reactions.
The model file names no subsystems; reactions are grouped by the subsystem or pathway that their identifiers have in BiGG, VMH, KEGG or MetaCyc, so a group may be only a fragment of its pathway.

1. Cys-Gly + H2O => L-Cysteine + Glycine (R00899__cytop)
   Cys-Gly + H2O → L-Cysteine + Glycine  (cytoplasmic)

2. ATP + L-Glutamate + L-Cysteine => ADP + Orthophosphate + gamma-L-Glutamyl-L-cysteine (R00894__cytop)
   L-Cysteine + ATP + L-Glutamate → ADP + gamma-L-Glutamyl-L-cysteine + Orthophosphate  (cytoplasmic)

3. ATP + gamma-L-Glutamyl-L-cysteine + Glycine => ADP + Orthophosphate + Glutathione (R00497__cytop)
   Glycine + gamma-L-Glutamyl-L-cysteine + ATP → ADP + Orthophosphate + Glutathione  (cytoplasmic)

4. Hydrogen peroxide + 2 Glutathione => Glutathione disulfide + 2 H2O (R00274__cytop)
   Hydrogen peroxide + 2 Glutathione → Glutathione disulfide + 2 H2O  (cytoplasmic)

5. Thiosulfate + 2 Glutathione + H+ <=> Sulfite + Hydrogen sulfide + Glutathione disulfide (R01875__cytop)
   Thiosulfate + 2 Glutathione + H+ ⇌ Glutathione disulfide + Sulfite + Hydrogen sulfide  (cytoplasmic)

6. 2 Glutathione + NADP+ <=> Glutathione disulfide + NADPH + H+ (R00115__cytop)
   NADP+ + 2 Glutathione ⇌ NADPH + Glutathione disulfide + H+  (cytoplasmic)

7. Isocitrate + NADP+ <=> 2-Oxoglutarate + CO2 + NADPH + H+ (R00267__cytop)
   NADP+ + Isocitrate ⇌ NADPH + CO2 + 2-Oxoglutarate + H+  (cytoplasmic)